Path2Models BMID000000142235: Phosphonate and phosphinate metabolism
Organism: Escherichia coli (strain B / BL21-DE3)
6 reactions and 9 genes.
The model assigns no subsystems; reactions are grouped by the KEGG pathway of their KEGG reaction, so a group may be only a fragment of its pathway. Arrows are two-way because the pipeline did not curate directions.

reaction | equation | compartment | EC | gene rule | PMID
Phosphonoacetate phosphonohydrolase | H2O + hydrogen phosphonatoacetate(2-) ⇌ H(+) + acetate + phosphate | intracellular | 3.11.1.2 | B21_03940 | -
acetyl-CoA:demethylphosphinothricin N-acetyltransferase | H(+) + CoA + N-acetyl demethylphosphinothricin ⇌ acetyl-CoA(4-) + demethyl-phosphinothricin | intracellular | 2.3.1.- | B21_01416 | -
RXN0-6732.c | H(+) + methylphosphonate + ATP ⇌ alpha-D-ribose 1-methylphosphonate 5-triphosphate + adenine | intracellular | 2.7.8.37 | B21_03928 or B21_03931 or B21_03932 or B21_03933 | -
RXN0-6733.c | 2 H(+) + diphosphate(3-) + alpha-D-ribose 1-methylphosphonate 5-phosphate ⇌ alpha-D-ribose 1-methylphosphonate 5-triphosphate + H2O | intracellular | 3.6.1.63 | B21_03927 | -
alpha-D-Ribose 1-methylphosphonate 5-phosphate <=> alpha-D-Ribose-1,2-cyclic-phosphate-5-phosphate + Methane | alpha-D-ribose 1-methylphosphonate 5-phosphate ⇌ kegg_C20440 + methane | intracellular | 4.7.1.1 | B21_03930 | -
alpha-D-Ribose-1,2-cyclic-phosphate-5-phosphate + H2O <=> D-Ribose 1,5-bisphosphate | kegg_C20440 + H2O ⇌ alpha-D-ribose 1,5-bisphosphate | intracellular | 3.1.4.55 | B21_03924 | -

Genes: B21_03940, B21_01416, B21_03928, B21_03931, B21_03932, B21_03933, B21_03927, B21_03930, B21_03924